Cardiolipin Biosynthesis CL(a-13:0/i-24:0/a-13:0/i-15:0) (SMP0048827, PW049735)

Organism: Homo sapiens
Category: Disease

Reactions and transport
1. NADH + Dihydroxyacetone phosphate + Hydrogen Ion => NAD + Glycerol 3-phosphate; catalysed by Glycerol-3-phosphate dehydrogenase [NAD(+)], cytoplasmic (GPD1)
2. Anteisotridecanoyl-CoA + Glycerol 3-phosphate => Coenzyme A + LPA(a-13:0/0:0); catalysed by Glycerol-3-phosphate acyltransferase 1, mitochondrial (GPAM)
3. Isotetracosanoyl-CoA + LPA(a-13:0/0:0) => Coenzyme A + PA(a-13:0/i-24:0); catalysed by 1-acyl-sn-glycerol-3-phosphate acyltransferase epsilon (AGPAT5)
4. PA(a-13:0/i-24:0) + Cytidine triphosphate => CDP-DG(a-13:0/i-24:0) + Pyrophosphate; catalysed by Phosphatidate cytidylyltransferase 2 (CDS2); EC 2.7.7.41
5. CDP-DG(a-13:0/i-24:0) + Glycerol 3-phosphate => Cytidine monophosphate + PGP(a-13:0/i-24:0); catalysed by CDP-diacylglycerol--glycerol-3-phosphate 3-phosphatidyltransferase, mitochondrial (PGS1); EC 2.7.8.5
6. Water + PGP(a-13:0/i-24:0) => PG(a-13:0/i-24:0) + Phosphate; catalysed by Phosphatidylglycerophosphatase and protein-tyrosine phosphatase 1 (PTPMT1)
7. CDP-DG(a-13:0/i-15:0) + PG(a-13:0/i-24:0) => CL(a-13:0/i-24:0/a-13:0/i-15:0) + Cytidine monophosphate; catalysed by Cardiolipin synthase (CRLS1)

Linked pathways
Glycolysis via Dihydroxyacetone phosphate

Proteins
Phosphatidate cytidylyltransferase 2 (CDS2, O95674); Cardiolipin synthase (CRLS1, Q9UJA2); CDP-diacylglycerol--glycerol-3-phosphate 3-phosphatidyltransferase, mitochondrial (PGS1, Q32NB8); Glycerol-3-phosphate acyltransferase 1, mitochondrial (GPAM, Q9HCL2); Glycerol-3-phosphate dehydrogenase [NAD(+)], cytoplasmic (GPD1, P21695); Phosphatidylglycerophosphatase and protein-tyrosine phosphatase 1 (PTPMT1, Q8WUK0); 1-acyl-sn-glycerol-3-phosphate acyltransferase epsilon (AGPAT5, Q9NUQ2)

Metabolites
Anteisotridecanoyl-CoA; CDP-DG(a-13:0/i-15:0); CDP-DG(a-13:0/i-24:0); CL(a-13:0/i-24:0/a-13:0/i-15:0); Coenzyme A; Cytidine monophosphate; Cytidine triphosphate; Dihydroxyacetone phosphate; Glycerol 3-phosphate; Hydrogen Ion; Isotetracosanoyl-CoA; LPA(a-13:0/0:0); NAD; NADH; PA(a-13:0/i-24:0); PG(a-13:0/i-24:0); PGP(a-13:0/i-24:0); Phosphate; Pyrophosphate; Water

Description
Cardiolipin (CL) is an important component of the inner mitochondrial membrane where it constitutes about 20% of the total lipid composition. It is essential for the optimal function of numerous enzymes that are involved in mitochondrial energy metabolism. (Wikipedia) Cardiolipin biosynthesis occurs mainly in the mitochondria, but there also exists an alternative synthesis route for CDP-diacylglycerol that takes place in the endoplasmic reticulum. This second route may supplement this pathway. All membrane-localized enzymes are coloured dark green in the image. First, dihydroxyacetone phosphate (or glycerone phosphate) from glycolysis is used by the cytosolic enzyme glycerol-3-phosphate dehydrogenase [NAD(+)] to synthesize sn-glycerol 3-phosphate. Second, the mitochondrial outer membrane enzyme glycerol-3-phosphate acyltransferase esterifies an acyl-group to the sn-1 position of sn-glycerol 3-phosphate to form 1-acyl-sn-glycerol 3-phosphate (lysophosphatidic acid or LPA). Third, the enzyme 1-acyl-sn-glycerol-3-phosphate acyltransferase converts LPA into phosphatidic acid (PA or 1,2-diacyl-sn-glycerol 3-phosphate) by esterifying an acyl-group to the sn-2 position of the glycerol backbone. PA is then transferred to the inner mitochondrial membrane to continue cardiolipin synthesis. Fourth, magnesium-dependent phosphatidate cytidylyltransferase catalyzes the conversion of PA into CDP-diacylglycerol. Fifth, CDP-diacylglycerol--glycerol-3-phosphate 3-phosphatidyltransferase synthesizes phosphatidylglycerophosphate (PGP). Sixth, phosphatidylglycerophosphatase and protein-tyrosine phosphatase dephosphorylates PGP to form phosphatidylglycerol (PG). Last, cardiolipin synthase catalyzes the synthesis of cardiolipin by transferring a phosphatidyl group from a second CDP-diacylglycerol to PG. It requires a divalent metal cation cofactor. Newly synthesized cardiolipins undergo remodeling, a process carried out by the enzyme tafazzin. A mutated tafazzin gene disrupts this post-synthetic remodeling and causes Barth syndrome (BTHS), an X-linked human disease (PMID: 16973164). BTHS patients seem to lack acyl specificity and consequently, many potential cardiolipin species can exist (PMID: 16226238).

References
PMID 16678169, PMID 21173190, PMID 22409430, PMID 18238778, PMID 16460752, PMID 24549054, PMID 7772607, PMID 14702039, PMID 17974005